Gut microbiome atlas model msp_0179: Tyrosine metabolism
Organism: Coprococcus eutactus 1 (metagenomic species pangenome msp_0179)
3 reactions.
The model file names no subsystems; reactions are grouped by the subsystem or pathway that their identifiers have in BiGG, VMH, KEGG or MetaCyc, so a group may be only a fragment of its pathway.

reaction | equation | compartment | EC | gene rule | PMID
3-Fumarylpyruvate acylhydrolase | H2O + 3-Fumarylpyruvate => Pyruvate + H+ + Fumarate | cytosol | 3.7.1.5 | - | -
4-Hydroxyphenylacetate:CoA ligase (AMP-forming) | ATP + CoA + H+ + 4-Hydroxyphenylacetate => PPi + AMP + 4-Hydroxyphenylacetyl-CoA | cytosol | 6.2.1.30, 6.2.1.- | - | -
3,4-Dihydroxyphenylethyleneglycol:NAD+ oxidoreductase | NADH + H+ + 3,4-Dihydroxymandelaldehyde => NAD + 3,4-Dihydroxyphenylethyleneglycol | cytosol | 1.1.1.1 | - | -